One subsystem of Maribacter_algarum (AuReMe/HoloInteract), a genome-scale metabolic model of Maribacter algarum (ex Zhang et al. 2020): 3 reactions and 3 genes.

- (S)-malate <=> fumarate + H2O in the cytosol. class II fumarate hydratase, encoded by FEE95_RS10960.
- (S)-malate + NAD+ <=> oxaloacetate + NADH + H+ in the cytosol. malate dehydrogenase, encoded by FEE95_RS00600.
- oxaloacetate + ATP <=> CO2 + phosphoenolpyruvate + ADP in the cytosol. phosphoenolpyruvate carboxykinase (ATP), encoded by FEE95_RS08100.

Genes: FEE95_RS10960, FEE95_RS00600, FEE95_RS08100

Subsystem: superpathway of glyoxylate cycle and fatty acid degradation